# Cardiolipin Biosynthesis CL(i-14:0/19:0/i-19:0/i-21:0) (PW247477)

Organism: Homo sapiens
Category: Metabolic

## Summary
Cardiolipin (CL) is an important component of the inner mitochondrial membrane where it constitutes about 20% of the total lipid composition. It is essential for the optimal function of numerous enzymes that are involved in mitochondrial energy metabolism (Wikipedia). Cardiolipin biosynthesis occurs mainly in the mitochondria, but there also exists an alternative synthesis route for CDP-diacylglycerol that takes place in the endoplasmic reticulum. This second route may supplement this pathway. All membrane-localized enzymes are coloured dark green in the image. First, dihydroxyacetone phosphate (or glycerone phosphate) from glycolysis is used by the cytosolic enzyme glycerol-3-phosphate dehydrogenase [NAD(+)] to synthesize sn-glycerol 3-phosphate. Second, the mitochondrial outer membrane enzyme glycerol-3-phosphate acyltransferase esterifies an acyl-group to the sn-1 position of sn-glycerol 3-phosphate to form 1-acyl-sn-glycerol 3-phosphate (lysophosphatidic acid or LPA). Third, the enzyme 1-acyl-sn-glycerol-3-phosphate acyltransferase converts LPA into phosphatidic acid (PA or 1,2-diacyl-sn-glycerol 3-phosphate) by esterifying an acyl-group to the sn-2 position of the glycerol backbone. PA is then transferred to the inner mitochondrial membrane to continue cardiolipin synthesis. Fourth, magnesium-dependent phosphatidate cytidylyltransferase catalyzes the conversion of PA into CDP-diacylglycerol. Fifth, CDP-diacylglycerol--glycerol-3-phosphate 3-phosphatidyltransferase synthesizes phosphatidylglycerophosphate (PGP). Sixth, phosphatidylglycerophosphatase and protein-tyrosine phosphatase dephosphorylates PGP to form phosphatidylglycerol (PG). Last, cardiolipin synthase catalyzes the synthesis of cardiolipin by transferring a phosphatidyl group from a second CDP-diacylglycerol to PG. It requires a divalent metal cation cofactor.

## Proteins
Glycerol-3-phosphate dehydrogenase [NAD(+)], cytoplasmic (GPD1, P21695); 1-Acyl-sn-glycerol-3-phosphate acyltransferase epsilon (AGPAT5, Q9NUQ2); Phosphatidate cytidylyltransferase 2 (CDS2, O95674); CDP-diacylglycerol--glycerol-3-phosphate 3-phosphatidyltransferase, mitochondrial (PGS1, Q32NB8); Phosphatidylglycerophosphatase and protein-tyrosine phosphatase 1 (PTPMT1, Q8WUK0); Cardiolipin synthase (CRLS1, Q9UJA2); Glycerol-3-phosphate acyltransferase

## Genes in the diagram
GPAM

## Metabolites
CDP-DG(i-19:0/i-21:0); Coenzyme A; Cytidine monophosphate; Cytidine triphosphate; Dihydroxyacetone phosphate; Glycerol 3-phosphate; Hydrogen Ion; Isotetradecanoyl-CoA; LysoPA(i-14:0/0:0); NAD; NADH; Nonadecanoyl-CoA; PG(16:0/16:0); Phosphate; Pyrophosphate; Water

## Reactions among these elements
1. Dihydroxyacetone phosphate + NADH => Glycerol 3-phosphate + NAD; catalysed by Glycerol-3-phosphate dehydrogenase [NAD(+)], cytoplasmic (GPD1)
2. Isotetradecanoyl-CoA + Glycerol 3-phosphate => Coenzyme A + LysoPA(i-14:0/0:0); catalysed by Glycerol-3-phosphate acyltransferase (GPAM)

## References
PMID 16678169, PMID 21173190, PMID 22409430, PMID 16460752